Sulfur relay system - Chlamydia trachomatis E/C599
KEGG pathway ctec04122
Organism: Chlamydia trachomatis E/C599 (Prokaryotes > Bacteria > Chlamydiota > Chlamydia)
Genes are placed on KEGG's reference pathway by orthology. The organism may not use every step.
Class: Genetic Information Processing > Folding, sorting and degradation

Ubiquitin and ubiquitin-like proteins (Ubls) are signalling messengers that control many cellular functions, such as cell proliferation, apoptosis, and DNA repair. It is suggested that Ub-protein modification evolved from prokaryotic sulfurtransfer systems. Molybdenum cofactor (Moco) and thiamin are sulfur-containing cofactors whose biosynthesis includes a key sulfur transfer step that uses unique sulfur carrier proteins, MoaD and ThiS. Ubiquitin, MoaD, and ThiS are all structurally related proteins whose C-termini are activated through adenylation by homologous E1-like enzymes. s2T biosynthesis may share similar chemistry with Moco and thiamin synthesis. In Saccharomyces cerevisiae, Urm1 and Uba4 function as part of a ubl protein conjugation system, though they have sequence homology to bacterial sulfur-transfer enzymes and the ability to function in sulfur transfer.

[Genes]
* EC599_2641: putative cysteine desulfurase [K04487; EC 2.8.1.7]
* EC599_7511: Cysteine desulfurase [K04487; EC 2.8.1.7]
* trmU (EC599_2931): tRNA (5-methylaminomethyl-2-thiouridylate)-methyltransferase [K00566; EC 2.8.1.13]
